A KEGG organism pathway
Organism: Staphylococcus schleiferi 2317-03 (Prokaryotes > Bacteria > Bacilli > Staphylococcus) (part 2 of 6)
Genes are placed on KEGG's reference pathway by orthology. The organism may not use every step.

## Reaction sequence 10
8) 1,4-Dihydroxy-2-naphthoate + all-trans-Polyprenyl diphosphate <=> Demethylmenaquinol. all-trans-Polyprenyl diphosphate + 1,4-Dihydroxy-2-naphthoate <=> Demethylmenaquinol + Diphosphate + CO2 (R10757, EC 2.5.1.74). Catalysed by 1,4-dihydroxy-2-naphthoate polyprenyltransferase: RN70_09045.
9) Demethylmenaquinol <=> Menaquinol. Demethylmenaquinol + S-Adenosyl-L-methionine <=> Menaquinol + S-Adenosyl-L-homocysteine (R09736, EC 2.1.1.163). Catalysed by demethylmenaquinone methyltransferase / 2-methoxy-6-polyprenyl-1,4-benzoquinol methylase: RN70_06560.

## Reaction sequence 11
1) D-Glyceraldehyde 3-phosphate + Pyruvate <=> 1-Deoxy-D-xylulose 5-phosphate. Pyruvate + D-Glyceraldehyde 3-phosphate <=> 1-Deoxy-D-xylulose 5-phosphate + CO2 (R05636, EC 2.2.1.7). Catalysed by 1-deoxy-D-xylulose-5-phosphate synthase: RN70_06355.
2) 1-Deoxy-D-xylulose 5-phosphate <=> 2-C-Methyl-D-erythritol 4-phosphate. 2-C-Methyl-D-erythritol 4-phosphate + NADP+ <=> 1-Deoxy-D-xylulose 5-phosphate + NADPH + H+ (R05688, EC 1.1.1.267). Catalysed by 1-deoxy-D-xylulose-5-phosphate reductoisomerase: RN70_07995.
3) 2-C-Methyl-D-erythritol 4-phosphate <=> 4-(Cytidine 5'-diphospho)-2-C-methyl-D-erythritol. 2-C-Methyl-D-erythritol 4-phosphate + CTP <=> 4-(Cytidine 5'-diphospho)-2-C-methyl-D-erythritol + Diphosphate (R05633, EC 2.7.7.60). Catalysed by 2-C-methyl-D-erythritol 4-phosphate cytidylyltransferase: RN70_11335.
4) 4-(Cytidine 5'-diphospho)-2-C-methyl-D-erythritol <=> 2-Phospho-4-(cytidine 5'-diphospho)-2-C-methyl-D-erythritol. 4-(Cytidine 5'-diphospho)-2-C-methyl-D-erythritol + ATP <=> 2-Phospho-4-(cytidine 5'-diphospho)-2-C-methyl-D-erythritol + ADP (R05634, EC 2.7.1.148). Catalysed by 4-diphosphocytidyl-2-C-methyl-D-erythritol kinase: ipk (RN70_11615).
5) 2-Phospho-4-(cytidine 5'-diphospho)-2-C-methyl-D-erythritol <=> 2-C-Methyl-D-erythritol 2,4-cyclodiphosphate. 2-Phospho-4-(cytidine 5'-diphospho)-2-C-methyl-D-erythritol <=> 2-C-Methyl-D-erythritol 2,4-cyclodiphosphate + CMP (R05637, EC 4.6.1.12). Catalysed by 2-C-methyl-D-erythritol 2,4-cyclodiphosphate synthase: RN70_11330.
6) 2-C-Methyl-D-erythritol 2,4-cyclodiphosphate <=> 1-Hydroxy-2-methyl-2-butenyl 4-diphosphate. 2-C-Methyl-D-erythritol 2,4-cyclodiphosphate + 2 Reduced ferredoxin <=> 1-Hydroxy-2-methyl-2-butenyl 4-diphosphate + H2O + 2 Oxidized ferredoxin (R08689, EC 1.17.7.1). Catalysed by (E)-4-hydroxy-3-methylbut-2-enyl-diphosphate synthase: RN70_06170. Alternatively: 1-Hydroxy-2-methyl-2-butenyl 4-diphosphate + H2O + Oxidized flavodoxin <=> 2-C-Methyl-D-erythritol 2,4-cyclodiphosphate + Reduced flavodoxin (R10859, EC 1.17.7.3). Catalysed by (E)-4-hydroxy-3-methylbut-2-enyl-diphosphate synthase: RN70_06170.
7) 1-Hydroxy-2-methyl-2-butenyl 4-diphosphate <=> Isopentenyl diphosphate. 1-Hydroxy-2-methyl-2-butenyl 4-diphosphate + 2 Reduced ferredoxin + 2 H+ <=> Isopentenyl diphosphate + 2 Oxidized ferredoxin + H2O (R05884, EC 1.17.7.4). Catalysed by 4-hydroxy-3-methylbut-2-en-1-yl diphosphate reductase: RN70_06140.
8) Isopentenyl diphosphate <=> Dimethylallyl diphosphate (R01123, EC 5.3.3.2). Catalysed by isopentenyl-diphosphate Delta-isomerase: RN70_02735.

## Reaction sequence 12
1) L-Glutamyl-tRNA(Glu) <=> (S)-4-Amino-5-oxopentanoate. L-Glutamyl-tRNA(Glu) + NADPH + H+ <=> (S)-4-Amino-5-oxopentanoate + tRNA(Glu) + NADP+ (R04109, EC 1.2.1.70). Catalysed by glutamyl-tRNA reductase: RN70_05645.
2) (S)-4-Amino-5-oxopentanoate <=> 5-Aminolevulinate. 5-Aminolevulinate <=> (S)-4-Amino-5-oxopentanoate (R02272, EC 5.4.3.8). Catalysed by glutamate-1-semialdehyde 2,1-aminomutase: RN70_04620, RN70_05670.
3) 5-Aminolevulinate <=> Porphobilinogen. 2 5-Aminolevulinate <=> Porphobilinogen + 2 H2O (R00036, EC 4.2.1.24). Catalysed by porphobilinogen synthase: RN70_05665.
4) Porphobilinogen <=> Hydroxymethylbilane. 4 Porphobilinogen + H2O <=> Hydroxymethylbilane + 4 Ammonia (R00084, EC 2.5.1.61). Catalysed by hydroxymethylbilane synthase: RN70_05655.
5) Hydroxymethylbilane <=> Uroporphyrinogen III. Hydroxymethylbilane <=> Uroporphyrinogen III + H2O (R03165, EC 4.2.1.75). Catalysed by uroporphyrinogen-III synthase: RN70_05660.
6) Uroporphyrinogen III <=> Coproporphyrinogen III. Uroporphyrinogen III <=> Coproporphyrinogen III + 4 CO2 (R03197, EC 4.1.1.37). Catalysed by uroporphyrinogen decarboxylase: RN70_04945.
7) Coproporphyrinogen III <=> Coproporphyrin III. Coproporphyrinogen III + 3 Oxygen <=> Coproporphyrin III + 3 Hydrogen peroxide (R04178, EC 1.3.3.15). Catalysed by protoporphyrinogen/coproporphyrinogen III oxidase: RN70_04955.
8) Coproporphyrin III <=> Fe-coproporphyrin III. Fe-coproporphyrin III + 2 H+ <=> Coproporphyrin III + Fe2+ (R11329, EC 4.99.1.9). Catalysed by protoporphyrin/coproporphyrin ferrochelatase: RN70_04950.
9) Fe-coproporphyrin III <=> Heme. Fe-coproporphyrin III + 2 Hydrogen peroxide <=> Heme + 2 CO2 + 4 H2O (R11522, EC 1.3.98.5). Catalysed by hydrogen peroxide-dependent heme synthase: RN70_11025.

## Reaction sequence 13
1) ADP <=> dADP. dADP + Thioredoxin disulfide + H2O <=> Thioredoxin + ADP (R02017, EC 1.17.4.1). Catalysed by ribonucleoside-diphosphate reductase alpha chain: RN70_10345; ribonucleoside-diphosphate reductase beta chain: RN70_10340.
2) dADP <=> dATP. ATP + dADP <=> ADP + dATP (R01137, EC 2.7.4.6). Catalysed by nucleoside-diphosphate kinase: RN70_06570.
3) New starting compound: GDP <=> dGDP. dGDP + Thioredoxin disulfide + H2O <=> GDP + Thioredoxin (R02019, EC 1.17.4.1). Catalysed by ribonucleoside-diphosphate reductase alpha chain: RN70_10345; ribonucleoside-diphosphate reductase beta chain: RN70_10340.
4) dGDP <=> dGTP. ATP + dGDP <=> ADP + dGTP (R01857, EC 2.7.4.6). Catalysed by nucleoside-diphosphate kinase: RN70_06570.
5) New starting compound: CDP <=> dCDP. dCDP + Thioredoxin disulfide + H2O <=> Thioredoxin + CDP (R02024, EC 1.17.4.1). Catalysed by ribonucleoside-diphosphate reductase alpha chain: RN70_10345; ribonucleoside-diphosphate reductase beta chain: RN70_10340.
6) dCDP <=> dCTP. ATP + dCDP <=> ADP + dCTP (R02326, EC 2.7.4.6). Catalysed by nucleoside-diphosphate kinase: RN70_06570.
7) New starting compound: UDP <=> dUDP. dUDP + Thioredoxin disulfide + H2O <=> Thioredoxin + UDP (R02018, EC 1.17.4.1). Catalysed by ribonucleoside-diphosphate reductase alpha chain: RN70_10345; ribonucleoside-diphosphate reductase beta chain: RN70_10340.
8) dUDP <=> dUTP. ATP + dUDP <=> ADP + dUTP (R02331, EC 2.7.4.6). Catalysed by nucleoside-diphosphate kinase: RN70_06570.

## Reaction sequence 14
1) GTP <=> Formamidopyrimidine nucleoside triphosphate. GTP + H2O <=> Formamidopyrimidine nucleoside triphosphate (R00428, EC 3.5.4.16). Catalysed by GTP cyclohydrolase IB: RN70_11160.
2) Formamidopyrimidine nucleoside triphosphate <=> 2,5-Diaminopyrimidine nucleoside triphosphate. Formamidopyrimidine nucleoside triphosphate + H2O <=> 2,5-Diaminopyrimidine nucleoside triphosphate + Formate (R05046, EC 3.5.4.16). Catalysed by GTP cyclohydrolase IB: RN70_11160.
3) 2,5-Diaminopyrimidine nucleoside triphosphate <=> 2,5-Diamino-6-(5'-triphosphoryl-3',4'-trihydroxy-2'-oxopentyl)-amino-4-oxopyrimidine (R05048, EC 3.5.4.16). Catalysed by GTP cyclohydrolase IB: RN70_11160.
4) 2,5-Diamino-6-(5'-triphosphoryl-3',4'-trihydroxy-2'-oxopentyl)-amino-4-oxopyrimidine <=> 7,8-Dihydroneopterin 3'-triphosphate. 7,8-Dihydroneopterin 3'-triphosphate + H2O <=> 2,5-Diamino-6-(5'-triphosphoryl-3',4'-trihydroxy-2'-oxopentyl)-amino-4-oxopyrimidine (R04639, EC 3.5.4.16). Catalysed by GTP cyclohydrolase IB: RN70_11160.
5) 7,8-Dihydroneopterin 3'-triphosphate <=> 6-Carboxy-5,6,7,8-tetrahydropterin. 7,8-Dihydroneopterin 3'-triphosphate + H2O <=> 6-Carboxy-5,6,7,8-tetrahydropterin + Acetaldehyde + Triphosphate (R09959, EC 4.1.2.50). Catalysed by 6-pyruvoyltetrahydropterin/6-carboxytetrahydropterin synthase: RN70_02320, RN70_10455.
6) 6-Carboxy-5,6,7,8-tetrahydropterin <=> 7-Carboxy-7-carbaguanine. 6-Carboxy-5,6,7,8-tetrahydropterin <=> 7-Carboxy-7-carbaguanine + Ammonia (R10002, EC 4.3.99.3). Catalysed by 7-carboxy-7-deazaguanine synthase: RN70_10460.
7) 7-Carboxy-7-carbaguanine <=> 7-Cyano-7-carbaguanine. 2 ATP + Ammonia + 7-Carboxy-7-carbaguanine <=> 2 AMP + 2 Diphosphate + 7-Cyano-7-carbaguanine (R09978, EC 6.3.4.20). Catalysed by 7-cyano-7-deazaguanine synthase: RN70_10450.
8) 7-Cyano-7-carbaguanine <=> 7-Aminomethyl-7-carbaguanine. 7-Aminomethyl-7-carbaguanine + 2 NADP+ <=> 7-Cyano-7-carbaguanine + 2 NADPH + 2 H+ (R07605, EC 1.7.1.13). Catalysed by 7-cyano-7-deazaguanine reductase: RN70_10360.

## Reaction sequence 15
1) L-Serine <=> O-Phospho-L-serine. ATP + L-Serine <=> ADP + O-Phospho-L-serine (R12344, EC 2.7.1.225). Catalysed by L-serine kinase (ATP) / ParB family transcriptional regulator, heme-responsive regulator: RN70_00615.
2) O-Phospho-L-serine <=> N-[(2S)-2-Amino-2-carboxyethyl]-L-glutamate. O-Phospho-L-serine + L-Glutamate <=> N-[(2S)-2-Amino-2-carboxyethyl]-L-glutamate + Orthophosphate (R11705, EC 2.5.1.140). Catalysed by N-(2-amino-2-carboxyethyl)-L-glutamate synthase: RN70_00575.
3) N-[(2S)-2-Amino-2-carboxyethyl]-L-glutamate <=> L-2,3-Diaminopropanoate. N-[(2S)-2-Amino-2-carboxyethyl]-L-glutamate + NAD+ + H2O <=> 2-Oxoglutarate + L-2,3-Diaminopropanoate + NADH + H+ (R11655, EC 1.5.1.51). Catalysed by N-[(2S)-2-amino-2-carboxyethyl]-L-glutamate dehydrogenase: RN70_00580.
4) L-2,3-Diaminopropanoate + Citrate <=> 2-[(L-Alanin-3-ylcarbamoyl)methyl]-2-hydroxybutanedioate. ATP + L-2,3-Diaminopropanoate + Citrate <=> AMP + Diphosphate + 2-[(L-Alanin-3-ylcarbamoyl)methyl]-2-hydroxybutanedioate (R12308, EC 6.3.2.54). Catalysed by L-2,3-diaminopropanoate---citrate ligase: RN70_00595.
5) 2-[(L-Alanin-3-ylcarbamoyl)methyl]-2-hydroxybutanedioate <=> 2-[(2-Aminoethylcarbamoyl)methyl]-2-hydroxybutanedioate. 2-[(L-Alanin-3-ylcarbamoyl)methyl]-2-hydroxybutanedioate <=> 2-[(2-Aminoethylcarbamoyl)methyl]-2-hydroxybutanedioate + CO2 (R12309, EC 4.1.1.117). Catalysed by 2-[(L-alanin-3-ylcarbamoyl)methyl]-2-hydroxybutanedioate decarboxylase: RN70_00610.
6) 2-[(2-Aminoethylcarbamoyl)methyl]-2-hydroxybutanedioate <=> 2-[(L-Alanin-3-ylcarbamoyl)methyl]-3-(2-aminoethylcarbamoyl)-2-hydroxypropanoate. ATP + 2-[(2-Aminoethylcarbamoyl)methyl]-2-hydroxybutanedioate + L-2,3-Diaminopropanoate <=> AMP + Diphosphate + 2-[(L-Alanin-3-ylcarbamoyl)methyl]-3-(2-aminoethylcarbamoyl)-2-hydroxypropanoate (R12311, EC 6.3.2.55). Catalysed by 2-[(L-alanin-3-ylcarbamoyl)methyl]-3-(2-aminoethylcarbamoyl)-2-hydroxypropanoate/diaminobutyryl-citryl-ethanolamine synthase: RN70_00600.
7) 2-[(L-Alanin-3-ylcarbamoyl)methyl]-3-(2-aminoethylcarbamoyl)-2-hydroxypropanoate <=> Staphyloferrin B. ATP + 2-[(L-Alanin-3-ylcarbamoyl)methyl]-3-(2-aminoethylcarbamoyl)-2-hydroxypropanoate + 2-Oxoglutarate <=> AMP + Diphosphate + Staphyloferrin B (R12312, EC 6.3.2.56). Catalysed by staphyloferrin B/achromobactin synthase: RN70_00585.

## Reaction sequence 16
1) D-Fructose 6-phosphate <=> D-Glucosamine 6-phosphate. L-Glutamine + D-Fructose 6-phosphate <=> L-Glutamate + D-Glucosamine 6-phosphate (R00768, EC 2.6.1.16). Catalysed by glutamine---fructose-6-phosphate transaminase (isomerizing): RN70_03645.
2) D-Glucosamine 6-phosphate <=> alpha-D-Glucosamine 1-phosphate. alpha-D-Glucosamine 1-phosphate <=> D-Glucosamine 6-phosphate (R02060, EC 5.4.2.10). Catalysed by phosphoglucosamine mutase: RN70_03640.
3) alpha-D-Glucosamine 1-phosphate <=> N-Acetyl-alpha-D-glucosamine 1-phosphate. Acetyl-CoA + alpha-D-Glucosamine 1-phosphate <=> CoA + N-Acetyl-alpha-D-glucosamine 1-phosphate (R05332, EC 2.3.1.157). Catalysed by bifunctional UDP-N-acetylglucosamine pyrophosphorylase / glucosamine-1-phosphate N-acetyltransferase: glmU (RN70_11595).
4) N-Acetyl-alpha-D-glucosamine 1-phosphate <=> UDP-N-acetyl-alpha-D-glucosamine. UTP + N-Acetyl-alpha-D-glucosamine 1-phosphate <=> Diphosphate + UDP-N-acetyl-alpha-D-glucosamine (R00416, EC 2.7.7.23). Catalysed by bifunctional UDP-N-acetylglucosamine pyrophosphorylase / glucosamine-1-phosphate N-acetyltransferase: glmU.
5) UDP-N-acetyl-alpha-D-glucosamine <=> UDP-N-acetyl-3-(1-carboxyvinyl)-D-glucosamine. Phosphoenolpyruvate + UDP-N-acetyl-alpha-D-glucosamine <=> UDP-N-acetyl-3-(1-carboxyvinyl)-D-glucosamine + Orthophosphate (R00660, EC 2.5.1.7). Catalysed by UDP-N-acetylglucosamine 1-carboxyvinyltransferase: RN70_03760, RN70_03880.
6) UDP-N-acetyl-3-(1-carboxyvinyl)-D-glucosamine <=> UDP-N-acetylmuramate. UDP-N-acetylmuramate + NAD+ <=> UDP-N-acetyl-3-(1-carboxyvinyl)-D-glucosamine + NADH + H+ (R03191, EC 1.3.1.98). Catalysed by UDP-N-acetylmuramate dehydrogenase: murB (RN70_10330). Alternatively: UDP-N-acetylmuramate + NADP+ <=> UDP-N-acetyl-3-(1-carboxyvinyl)-D-glucosamine + NADPH + H+ (R03192, EC 1.3.1.98). Catalysed by UDP-N-acetylmuramate dehydrogenase: murB.

## Reaction sequence 17
1) Chorismate <=> Anthranilate. Chorismate + Ammonia <=> Anthranilate + Pyruvate + H2O (R00985, EC 4.1.3.27). Catalysed by anthranilate synthase component I: RN70_02280; anthranilate synthase component II: RN70_02285. Alternatively: Chorismate + L-Glutamine <=> Anthranilate + Pyruvate + L-Glutamate (R00986, EC 4.1.3.27). Catalysed by anthranilate synthase component I: RN70_02280; anthranilate synthase component II: RN70_02285.
2) Anthranilate <=> N-(5-Phospho-D-ribosyl)anthranilate. N-(5-Phospho-D-ribosyl)anthranilate + Diphosphate <=> Anthranilate + 5-Phospho-alpha-D-ribose 1-diphosphate (R01073, EC 2.4.2.18). Catalysed by anthranilate phosphoribosyltransferase: RN70_02290.
3) N-(5-Phospho-D-ribosyl)anthranilate <=> 1-(2-Carboxyphenylamino)-1-deoxy-D-ribulose 5-phosphate (R03509, EC 5.3.1.24). Catalysed by phosphoribosylanthranilate isomerase: RN70_02300.
4) 1-(2-Carboxyphenylamino)-1-deoxy-D-ribulose 5-phosphate <=> Indoleglycerol phosphate. 1-(2-Carboxyphenylamino)-1-deoxy-D-ribulose 5-phosphate <=> Indoleglycerol phosphate + CO2 + H2O (R03508, EC 4.1.1.48). Catalysed by indole-3-glycerol phosphate synthase: RN70_02295.
5) Indoleglycerol phosphate <=> L-Tryptophan. L-Serine + Indoleglycerol phosphate <=> L-Tryptophan + D-Glyceraldehyde 3-phosphate + H2O (R02722, EC 4.2.1.20). Catalysed by tryptophan synthase alpha chain: RN70_02310; tryptophan synthase beta chain: RN70_02305.

## Reaction sequence 18
1) L-Methionine <=> S-Adenosyl-L-methionine. Orthophosphate + Diphosphate + S-Adenosyl-L-methionine <=> ATP + L-Methionine + H2O (R00177, EC 2.5.1.6). Catalysed by S-adenosylmethionine synthetase: RN70_05105.
2) S-Adenosyl-L-methionine <=> S-Adenosyl-L-homocysteine (R10404, EC 2.1.1.-). Catalysed by putative AdoMet-dependent methyltransferase: RN70_01990.
3) S-Adenosyl-L-homocysteine <=> S-Ribosyl-L-homocysteine. S-Adenosyl-L-homocysteine + H2O <=> S-Ribosyl-L-homocysteine + Adenine (R00194, EC 3.2.2.9). Catalysed by adenosylhomocysteine nucleosidase: RN70_05940.
4) S-Ribosyl-L-homocysteine <=> L-Homocysteine. S-Ribosyl-L-homocysteine <=> (S)-4,5-Dihydroxypentane-2,3-dione + L-Homocysteine (R01291, EC 4.4.1.21). Catalysed by S-ribosylhomocysteine lyase: RN70_03700.
5) L-Homocysteine <=> L-Cystathionine. O-Acetyl-L-serine + L-Homocysteine <=> L-Cystathionine + Acetate (R10305, EC 2.5.1.134). Catalysed by cystathionine beta-synthase (O-acetyl-L-serine): RN70_11800.
6) L-Cystathionine <=> L-Cysteine. L-Cystathionine + H2O <=> L-Cysteine + Ammonia + 2-Oxobutanoate (R01001, EC 4.4.1.1). Catalysed by cystathionine gamma-lyase / homocysteine desulfhydrase: RN70_11795.

## Reaction sequence 19
1) UDP <=> dUDP. Reaction R02018 (RN70_10345, RN70_10340), as in step 7 of reaction sequence 13.
2) dUDP <=> dUTP. Reaction R02331 (RN70_06570), as in step 8 of reaction sequence 13.
3) dUTP <=> dUMP. dUTP + H2O <=> dUMP + Diphosphate (R02100, EC 3.6.1.23). Catalysed by dUTP diphosphatase: RN70_07055.
4) dUMP <=> dTMP. dUMP + 5,10-Methylenetetrahydrofolate <=> Dihydrofolate + dTMP (R02101, EC 2.1.1.45). Catalysed by thymidylate synthase: RN70_06725.
5) dTMP <=> dTDP. ATP + dTMP <=> ADP + dTDP (R02094, EC 2.7.4.9). Catalysed by dTMP kinase: RN70_11680.
6) dTDP <=> dTTP. ATP + dTDP <=> ADP + dTTP (R02093, EC 2.7.4.6). Catalysed by nucleoside-diphosphate kinase: RN70_06570.

## Reaction sequence 20
1) IMP <=> Xanthosine 5'-phosphate. IMP + NAD+ + H2O <=> Xanthosine 5'-phosphate + NADH + H+ (R01130, EC 1.1.1.205). Catalysed by IMP dehydrogenase: RN70_12030.
2) Xanthosine 5'-phosphate <=> GMP. ATP + Xanthosine 5'-phosphate + Ammonia <=> AMP + Diphosphate + GMP (R01230, EC 6.3.5.2). Catalysed by GMP synthase (glutamine-hydrolysing): RN70_12025. Alternatively: ATP + Xanthosine 5'-phosphate + L-Glutamine + H2O <=> AMP + Diphosphate + GMP + L-Glutamate (R01231, EC 6.3.5.2). Catalysed by GMP synthase (glutamine-hydrolysing): RN70_12025.
3) GMP <=> GDP. ATP + GMP <=> ADP + GDP (R00332, EC 2.7.4.8). Catalysed by guanylate kinase: RN70_08275.
4) GDP <=> GTP. ATP + GDP <=> ADP + GTP (R00330, EC 2.7.4.6). Catalysed by nucleoside-diphosphate kinase: RN70_06570.

## Reaction sequence 21
1) UMP <=> UDP. ATP + UMP <=> ADP + UDP (R00158, EC 2.7.4.22). Catalysed by uridylate kinase: pyrH (RN70_08015).
2) UDP <=> UTP. ATP + UDP <=> ADP + UTP (R00156, EC 2.7.4.6). Catalysed by nucleoside-diphosphate kinase: RN70_06570.
3) UTP <=> CTP. ATP + UTP + Ammonia <=> ADP + Orthophosphate + CTP (R00571, EC 6.3.4.2). Catalysed by CTP synthase: RN70_03740. Alternatively: ATP + UTP + L-Glutamine + H2O <=> ADP + Orthophosphate + CTP + L-Glutamate (R00573, EC 6.3.4.2). Catalysed by CTP synthase: RN70_03740.
4) CTP <=> CDP. ATP + CDP <=> ADP + CTP (R00570, EC 2.7.4.6). Catalysed by nucleoside-diphosphate kinase: RN70_06570.

## Reaction sequence 22
1) L-Aspartate <=> Iminoaspartate. L-Aspartate + Oxygen <=> Iminoaspartate + Hydrogen peroxide (R00481, EC 1.4.3.16). Catalysed by L-aspartate oxidase: RN70_01060.
2) Iminoaspartate <=> Quinolinate. Quinolinate + 2 H2O + Orthophosphate <=> Iminoaspartate + Glycerone phosphate (R04292, EC 2.5.1.72). Catalysed by quinolinate synthase: RN70_01070.
3) Quinolinate <=> Nicotinate D-ribonucleotide. Nicotinate D-ribonucleotide + Diphosphate + CO2 <=> Quinolinate + 5-Phospho-alpha-D-ribose 1-diphosphate (R03348, EC 2.4.2.19). Catalysed by nicotinate-nucleotide pyrophosphorylase (carboxylating): RN70_01065.
4) Nicotinate D-ribonucleotide <=> Deamino-NAD+. ATP + Nicotinate D-ribonucleotide <=> Diphosphate + Deamino-NAD+ (R03005, EC 2.7.7.18). Catalysed by nicotinate-nucleotide adenylyltransferase: RN70_05965.
5) Deamino-NAD+ <=> NAD+. ATP + Deamino-NAD+ + Ammonia <=> AMP + Diphosphate + NAD+ (R00189, EC 6.3.1.5). Catalysed by NAD+ synthase: RN70_04375.

## Reaction sequence 23
1) L-Valine <=> 3-Methyl-2-oxobutanoic acid. Reaction R01214 (RN70_11190), as in step 5 of reaction sequence 4.
2) 3-Methyl-2-oxobutanoic acid <=> 2-Dehydropantoate. 5,10-Methylenetetrahydrofolate + 3-Methyl-2-oxobutanoic acid + H2O <=> Tetrahydrofolate + 2-Dehydropantoate (R01226, EC 2.1.2.11). Catalysed by 3-methyl-2-oxobutanoate hydroxymethyltransferase: RN70_11850.
3) 2-Dehydropantoate <=> (R)-Pantoate. (R)-Pantoate + NADP+ <=> 2-Dehydropantoate + NADPH + H+ (R02472, EC 1.1.1.169). Catalysed by 2-dehydropantoate 2-reductase: RN70_00975, RN70_00980, RN70_01745, RN70_11855.
4) New starting compound: L-Aspartate <=> beta-Alanine. L-Aspartate <=> beta-Alanine + CO2 (R00489, EC 4.1.1.11). Catalysed by aspartate 1-decarboxylase: RN70_11840.
5) (R)-Pantoate + beta-Alanine <=> Pantothenate. ATP + (R)-Pantoate + beta-Alanine <=> AMP + Diphosphate + Pantothenate (R02473, EC 6.3.2.1). Catalysed by pantoate--beta-alanine ligase: RN70_11845.

## Reaction sequence 24
1) Pantothenate <=> D-4'-Phosphopantothenate. ATP + Pantothenate <=> ADP + D-4'-Phosphopantothenate (R03018, EC 2.7.1.33). Catalysed by type II pantothenate kinase: RN70_03720.
2) D-4'-Phosphopantothenate <=> (R)-4'-Phosphopantothenoyl-L-cysteine. CTP + D-4'-Phosphopantothenate + L-Cysteine <=> CMP + Diphosphate + (R)-4'-Phosphopantothenoyl-L-cysteine (R04231, EC 6.3.2.5). Catalysed by phosphopantothenoylcysteine decarboxylase / phosphopantothenate---cysteine ligase: RN70_08265.
3) (R)-4'-Phosphopantothenoyl-L-cysteine <=> Pantetheine 4'-phosphate. (R)-4'-Phosphopantothenoyl-L-cysteine <=> Pantetheine 4'-phosphate + CO2 (R03269, EC 4.1.1.36). Catalysed by phosphopantothenoylcysteine decarboxylase / phosphopantothenate---cysteine ligase: RN70_08265.
4) Pantetheine 4'-phosphate <=> Dephospho-CoA. ATP + Pantetheine 4'-phosphate <=> Diphosphate + Dephospho-CoA (R03035, EC 2.7.7.3). Catalysed by pantetheine-phosphate adenylyltransferase: coaD (RN70_08585).
5) Dephospho-CoA <=> CoA. ATP + Dephospho-CoA <=> ADP + CoA (R00130, EC 2.7.1.24). Catalysed by dephospho-CoA kinase: RN70_05570.

## Reaction sequence 25
1) Pimeloyl-[acyl-carrier protein] <=> 8-Amino-7-oxononanoate. Pimeloyl-[acyl-carrier protein] + L-Alanine <=> 8-Amino-7-oxononanoate + Acyl-carrier protein + CO2 (R10124, EC 2.3.1.47). Catalysed by 8-amino-7-oxononanoate synthase: RN70_01210.
2) New starting compound: Pimeloyl-CoA <=> 8-Amino-7-oxononanoate. Pimeloyl-CoA + L-Alanine <=> 8-Amino-7-oxononanoate + CoA + CO2 (R03210, EC 2.3.1.47). Catalysed by 8-amino-7-oxononanoate synthase: RN70_01210.
3) 8-Amino-7-oxononanoate <=> 7,8-Diaminononanoate. S-Adenosyl-L-methionine + 8-Amino-7-oxononanoate <=> S-Adenosyl-4-methylthio-2-oxobutanoate + 7,8-Diaminononanoate (R03231, EC 2.6.1.62). Catalysed by adenosylmethionine---8-amino-7-oxononanoate aminotransferase: RN70_01205.
4) 7,8-Diaminononanoate <=> Dethiobiotin. ATP + 7,8-Diaminononanoate + CO2 <=> ADP + Orthophosphate + Dethiobiotin (R03182, EC 6.3.3.3). Catalysed by dethiobiotin synthetase: RN70_01200.
5) Dethiobiotin <=> Biotin. Dethiobiotin + Sulfur donor + 2 S-Adenosyl-L-methionine + 2 e- + 2 H+ <=> Biotin + 2 L-Methionine + 2 5'-Deoxyadenosine (R01078, EC 2.8.1.6). Catalysed by biotin synthase: RN70_12085.

## Reaction sequence 26
1) GTP <=> (8S)-3',8-Cyclo-7,8-dihydroguanosine 5'-triphosphate. GTP + S-Adenosyl-L-methionine + Reduced acceptor <=> (8S)-3',8-Cyclo-7,8-dihydroguanosine 5'-triphosphate + 5'-Deoxyadenosine + L-Methionine + Acceptor (R09394, EC 4.1.99.22). Catalysed by GTP 3',8-cyclase: RN70_03165.
2) (8S)-3',8-Cyclo-7,8-dihydroguanosine 5'-triphosphate <=> Precursor Z. (8S)-3',8-Cyclo-7,8-dihydroguanosine 5'-triphosphate + H2O <=> Precursor Z + Diphosphate (R11372, EC 4.6.1.17). Catalysed by cyclic pyranopterin monophosphate synthase: RN70_03135.
3) Precursor Z <=> Molybdopterin. Precursor Z + 2 Thiocarboxy-[sulfur-carrier protein] <=> Molybdopterin + 2 Sulfur-carrier protein (R09395, EC 2.8.1.12). Catalysed by molybdopterin synthase catalytic subunit: RN70_03150.
4) Molybdopterin <=> Adenylated molybdopterin. ATP + Molybdopterin <=> Diphosphate + Adenylated molybdopterin (R09726, EC 2.7.7.75). Catalysed by molybdopterin adenylyltransferase: RN70_03130.
5) Adenylated molybdopterin <=> Molybdoenzyme molybdenum cofactor. Adenylated molybdopterin + Molybdate <=> Molybdoenzyme molybdenum cofactor + AMP + H2O (R09735, EC 2.10.1.1). Catalysed by molybdopterin molybdotransferase: RN70_03140.

## Reaction sequence 27
1) IMP <=> N6-(1,2-Dicarboxyethyl)-AMP. GTP + IMP + L-Aspartate <=> GDP + Orthophosphate + N6-(1,2-Dicarboxyethyl)-AMP (R01135, EC 6.3.4.4). Catalysed by adenylosuccinate synthase: RN70_00095.
2) N6-(1,2-Dicarboxyethyl)-AMP <=> AMP. N6-(1,2-Dicarboxyethyl)-AMP <=> Fumarate + AMP (R01083, EC 4.3.2.2). Catalysed by adenylosuccinate lyase: RN70_04385.
3) AMP <=> ADP. ATP + AMP <=> 2 ADP (R00127, EC 2.7.4.3). Catalysed by adenylate kinase: RN70_03345.
4) ADP <=> ATP. ATP + NDP <=> ADP + Nucleoside triphosphate (R00331, EC 2.7.4.6). Catalysed by nucleoside-diphosphate kinase: RN70_06570.

## Reaction sequence 28
1) Tetrahydrofolate <=> 5,10-Methylenetetrahydrofolate. 5,10-Methylenetetrahydrofolate + Glycine + H2O <=> Tetrahydrofolate + L-Serine (R00945, EC 2.1.2.1). Catalysed by glycine hydroxymethyltransferase: RN70_03815.
2) 5,10-Methylenetetrahydrofolate <=> 5,10-Methenyltetrahydrofolate. 5,10-Methylenetetrahydrofolate + NADP+ <=> 5,10-Methenyltetrahydrofolate + NADPH (R01220, EC 1.5.1.5). Catalysed by methylenetetrahydrofolate dehydrogenase (NADP+) / methenyltetrahydrofolate cyclohydrolase: RN70_08885.
3) 5,10-Methenyltetrahydrofolate <=> 10-Formyltetrahydrofolate. 5,10-Methenyltetrahydrofolate + H2O <=> 10-Formyltetrahydrofolate + H+ (R01655, EC 3.5.4.9). Catalysed by methylenetetrahydrofolate dehydrogenase (NADP+) / methenyltetrahydrofolate cyclohydrolase: RN70_08885.
4) 10-Formyltetrahydrofolate <=> Tetrahydrofolate. Tetrahydrofolate + Formate + ATP <=> ADP + Orthophosphate + 10-Formyltetrahydrofolate (R00943, EC 6.3.4.3). Catalysed by formate--tetrahydrofolate ligase: RN70_05360.

## Reaction sequence 29
1) D-Ribulose 5-phosphate + Formaldehyde <=> D-arabino-Hex-3-ulose 6-phosphate (R05338, EC 4.1.2.43). Catalysed by 3-hexulose-6-phosphate synthase: RN70_11130.
2) D-arabino-Hex-3-ulose 6-phosphate <=> D-Fructose 6-phosphate (R05339, EC 5.3.1.27). Catalysed by 6-phospho-3-hexuloisomerase: RN70_11125.
3) D-Fructose 6-phosphate <=> D-Fructose 1,6-bisphosphate. Reaction R00756 (RN70_05530), as in step 3 of reaction sequence 6.
4) D-Fructose 1,6-bisphosphate <=> D-Glyceraldehyde 3-phosphate. Reaction R01068 (RN70_01735, RN70_03755), as in step 4 of reaction sequence 6.

## Reaction sequence 30 (genes listed for only part of it)
1) L-Histidine <=> Urocanate. L-Histidine <=> Urocanate + Ammonia (R01168, EC 4.3.1.3). Catalysed by histidine ammonia-lyase: RN70_00045.
2) Urocanate <=> 4-Imidazolone-5-propanoate. 4-Imidazolone-5-propanoate <=> Urocanate + H2O (R02914, EC 4.2.1.49). Catalysed by urocanate hydratase: RN70_02850.
3) 4-Imidazolone-5-propanoate <=> N-Formimino-L-glutamate. 4-Imidazolone-5-propanoate + H2O <=> N-Formimino-L-glutamate (R02288, EC 3.5.2.7). Catalysed by imidazolonepropionase: RN70_02855.
4) N-Formimino-L-glutamate <=> N-Formyl-L-glutamate. Reaction R02286. No gene is listed for this step.
5) N-Formyl-L-glutamate <=> L-Glutamate. Reaction R00525. No gene is listed for this step.
- Alternative to steps 4-5: N-Formimino-L-glutamate <=> L-Glutamate. N-Formimino-L-glutamate + H2O <=> L-Glutamate + Formamide (R02285, EC 3.5.3.8). Catalysed by formiminoglutamase: RN70_02835.

## Reaction sequence 31
1) Glycine + Lipoylprotein <=> [Protein]-S8-aminomethyldihydrolipoyllysine + CO2 (R03425, EC 1.4.4.2). Catalysed by glycine cleavage system P protein (glycine dehydrogenase) subunit 1: RN70_06280; glycine cleavage system P protein (glycine dehydrogenase) subunit 2: RN70_06285.
2) [Protein]-S8-aminomethyldihydrolipoyllysine + Tetrahydrofolate <=> Dihydrolipoylprotein + 5,10-Methylenetetrahydrofolate + Ammonia (R04125, EC 2.1.2.10). Catalysed by glycine cleavage system T protein (aminomethyltransferase): RN70_06275.
3) Dihydrolipoylprotein <=> Lipoylprotein. Dihydrolipoylprotein + NAD+ <=> Lipoylprotein + NADH + H+ (R03815, EC 1.8.1.4). Catalysed by dihydrolipoyl dehydrogenase: RN70_06380, RN70_08725.
4) From the substrate of step 2: Glycine + Tetrahydrofolate <=> Ammonia + 5,10-Methylenetetrahydrofolate. Glycine + Tetrahydrofolate + NAD+ <=> 5,10-Methylenetetrahydrofolate + Ammonia + CO2 + NADH + H+ (R01221, EC 1.4.1.27). Catalysed by glycine cleavage system P protein (glycine dehydrogenase) subunit 1: RN70_06280; glycine cleavage system P protein (glycine dehydrogenase) subunit 2: RN70_06285; dihydrolipoyl dehydrogenase: RN70_06380, RN70_08725; glycine cleavage system T protein (aminomethyltransferase): RN70_06275; glycine cleavage system H protein: RN70_10030.

## Reaction sequence 32
1) D-Galactose <=> alpha-D-Galactose (R10619, EC 5.1.3.3). Catalysed by aldose 1-epimerase: RN70_02810.
2) alpha-D-Galactose <=> alpha-D-Galactose 1-phosphate. ATP + alpha-D-Galactose <=> ADP + alpha-D-Galactose 1-phosphate (R01092, EC 2.7.1.6). Catalysed by galactokinase: RN70_03095.
3) alpha-D-Galactose 1-phosphate + UDP-glucose <=> UDP-alpha-D-galactose + D-Glucose 1-phosphate. UDP-glucose + alpha-D-Galactose 1-phosphate <=> D-Glucose 1-phosphate + UDP-alpha-D-galactose (R00955, EC 2.7.7.12). Catalysed by UDPglucose--hexose-1-phosphate uridylyltransferase: RN70_03105.
4) UDP-alpha-D-galactose <=> UDP-glucose. UDP-glucose <=> UDP-alpha-D-galactose (R00291, EC 5.1.3.2). Catalysed by UDP-glucose 4-epimerase: RN70_03100.

## Reaction sequence 33
1) 3-Methyl-2-oxobutanoic acid + Acetyl-CoA <=> alpha-Isopropylmalate. alpha-Isopropylmalate + CoA <=> Acetyl-CoA + 3-Methyl-2-oxobutanoic acid + H2O (R01213, EC 2.3.3.13). Catalysed by 2-isopropylmalate synthase: RN70_04100.
2) alpha-Isopropylmalate => (2R,3S)-3-Isopropylmalate. alpha-Isopropylmalate <=> 2-Isopropylmaleate + H2O (R03968, EC 4.2.1.33). Catalysed by 3-isopropylmalate/(R)-2-methylmalate dehydratase large subunit: RN70_04090; 3-isopropylmalate/(R)-2-methylmalate dehydratase small subunit: leuD (RN70_04085). Then: (2R,3S)-3-Isopropylmalate <=> 2-Isopropylmaleate + H2O (R04001, EC 4.2.1.33). Catalysed by 3-isopropylmalate/(R)-2-methylmalate dehydratase large subunit: RN70_04090; 3-isopropylmalate/(R)-2-methylmalate dehydratase small subunit: leuD.
3) (2R,3S)-3-Isopropylmalate <=> 4-Methyl-2-oxopentanoate. (2R,3S)-3-Isopropylmalate + NAD+ <=> (2S)-2-Isopropyl-3-oxosuccinate + NADH + H+ (R04426, EC 1.1.1.85). Catalysed by 3-isopropylmalate dehydrogenase: RN70_04095. Then: 4-Methyl-2-oxopentanoate + CO2 <=> (2S)-2-Isopropyl-3-oxosuccinate (R01652). Non-enzymatic.

## Reaction sequence 34 (genes listed for only part of it)
1) Acetyl-CoA <=> Malonyl-CoA. ATP + Acetyl-CoA + HCO3- <=> ADP + Orthophosphate + Malonyl-CoA (R00742, EC 6.4.1.2). Catalysed by acetyl-CoA carboxylase, biotin carboxylase subunit: RN70_05920, RN70_06325; acetyl-CoA carboxylase carboxyl transferase subunit alpha: RN70_05525; acetyl-CoA carboxylase carboxyl transferase subunit beta: RN70_05520; acetyl-CoA carboxylase biotin carboxyl carrier protein: RN70_05915, RN70_06320.
2) Malonyl-CoA <=> Malonyl-[acyl-carrier protein]. Malonyl-CoA + Acyl-carrier protein <=> CoA + Malonyl-[acyl-carrier protein] (R01626, EC 2.3.1.39). Catalysed by [acyl-carrier-protein] S-malonyltransferase: RN70_08165.
3) From the substrate of step 1: Acetyl-CoA <=> Acetyl-[acyl-carrier protein]. Reaction R01624. No gene is listed for this step.
4) Acetyl-[acyl-carrier protein] + Malonyl-[acyl-carrier protein] <=> Acetoacetyl-[acp]. Reaction R04355 (RN70_09350), as in step 1 of reaction sequence 1.
- Alternative to steps 3-4: Acetyl-CoA + Malonyl-[acyl-carrier protein] <=> Acetoacetyl-[acp]. Acetyl-CoA + Malonyl-[acyl-carrier protein] <=> Acetoacetyl-[acp] + CoA + CO2 (R10707, EC 2.3.1.180). Catalysed by 3-oxoacyl-[acyl-carrier-protein] synthase III: RN70_09355.

## Reaction sequence 35
1) L-Ornithine <=> L-Glutamate 5-semialdehyde. L-Ornithine + 2-Oxoglutarate <=> L-Glutamate 5-semialdehyde + L-Glutamate (R00667, EC 2.6.1.13). Catalysed by ornithine--oxo-acid transaminase: rocD (RN70_09450).
2) L-Glutamate 5-semialdehyde <=> (S)-1-Pyrroline-5-carboxylate. L-Glutamate 5-semialdehyde <=> (S)-1-Pyrroline-5-carboxylate + H2O (R03314). Non-enzymatic.
3) (S)-1-Pyrroline-5-carboxylate <=> L-Proline. L-Proline + NAD+ <=> (S)-1-Pyrroline-5-carboxylate + NADH + H+ (R01248, EC 1.5.1.2). Catalysed by pyrroline-5-carboxylate reductase: RN70_06435. Alternatively: L-Proline + NADP+ <=> (S)-1-Pyrroline-5-carboxylate + NADPH + H+ (R01251, EC 1.5.1.2). Catalysed by pyrroline-5-carboxylate reductase: RN70_06435.

Name of this pathway: Metabolic pathways - Staphylococcus schleiferi 2317-03
KEGG pathway sscz01100
